Cardiolipin Biosynthesis CL(i-12:0/a-13:0/i-12:0/i-19:0)[rac] (SMP0589217)

Organism: Rattus norvegicus
Category: Metabolite Pathway / Metabolic
Propagated by homology from SMP0356980

Summary:
Cardiolipin (CL) is an important component of the inner mitochondrial membrane where it constitutes about 20% of the total lipid composition. It is essential for the optimal function of numerous enzymes that are involved in mitochondrial energy metabolism (Wikipedia). Cardiolipin biosynthesis occurs mainly in the mitochondria, but there also exists an alternative synthesis route for CDP-diacylglycerol that takes place in the endoplasmic reticulum. This second route may supplement this pathway. All membrane-localized enzymes are coloured dark green in the image. First, dihydroxyacetone phosphate (or glycerone phosphate) from glycolysis is used by the cytosolic enzyme glycerol-3-phosphate dehydrogenase [NAD(+)] to synthesize sn-glycerol 3-phosphate. Second, the mitochondrial outer membrane enzyme glycerol-3-phosphate acyltransferase esterifies an acyl-group to the sn-1 position of sn-glycerol 3-phosphate to form 1-acyl-sn-glycerol 3-phosphate (lysophosphatidic acid or LPA). Third, the enzyme 1-acyl-sn-glycerol-3-phosphate acyltransferase converts LPA into phosphatidic acid (PA or 1,2-diacyl-sn-glycerol 3-phosphate) by esterifying an acyl-group to the sn-2 position of the glycerol backbone. PA is then transferred to the inner mitochondrial membrane to continue cardiolipin synthesis. Fourth, magnesium-dependent phosphatidate cytidylyltransferase catalyzes the conversion of PA into CDP-diacylglycerol. Fifth, CDP-diacylglycerol--glycerol-3-phosphate 3-phosphatidyltransferase synthesizes phosphatidylglycerophosphate (PGP). Sixth, phosphatidylglycerophosphatase and protein-tyrosine phosphatase dephosphorylates PGP to form phosphatidylglycerol (PG). Last, cardiolipin synthase catalyzes the synthesis of cardiolipin by transferring a phosphatidyl group from a second CDP-diacylglycerol to PG. It requires a divalent metal cation cofactor.

References:
PMID 15057822, PMID 22673903, PMID 15489334, PMID 15632090